Glutamate metabolism in Bacteroides stercoris ATCC 43183
Subsystem of Bacteroides stercoris ATCC 43183 (cgj-tang/MAMBO_MCMC_run), a genome-scale metabolic model of Bacteroides stercoris ATCC 43183. It holds 7 reactions and 11 genes.
The model file names no subsystems; reactions are grouped by the subsystem or pathway that their identifiers have in BiGG, VMH, KEGG or MetaCyc, so a group may be only a fragment of its pathway.

- ATP + L-glutamate(1-) + Ammonium => ADP + L-glutamine + H+ + phosphate in the cytosol. glutamine synthetase (EC 6.3.1.2), encoded by 449673.7.peg.1325 or 449673.7.peg.2525 or 449673.7.peg.3096.
- L-glutamine + H2O => L-glutamate(1-) + Ammonium in the cytosol. glutaminase (EC 3.5.1.2), encoded by 449673.7.peg.821.
- L-glutamate(1-) + H+ => 4-Aminobutanoate + CO2 in the cytosol. Glutamate Decarboxylase (EC 4.1.1.15), encoded by 0000000.0.peg.820.
- L-glutamate(1-) + H2O + NAD+ => 2-Oxoglutarate + H+ + NADH + Ammonium in the cytosol. glutamate dehydrogenase (NAD) (EC 1.4.1.4), encoded by 449673.7.peg.2696 or 449673.7.peg.2722.
- L-glutamate(1-) + H2O + NADP+ <=> 2-Oxoglutarate + H+ + NADPH + Ammonium in the cytosol. glutamate dehydrogenase (NADP) (EC 1.4.1.4), encoded by 449673.7.peg.2696 or 449673.7.peg.2722.
- 2 L-glutamate(1-) + NADP+ <=> 2-Oxoglutarate + L-glutamine + H+ + NADPH in the cytosol. L-Glutamate:NADP+ oxidoreductase (transaminating) (EC 1.4.1.13), encoded by 0000000.0.peg.2516 and 0000000.0.peg.2517.
- 2-Oxoglutarate + L-glutamine + H+ + NADPH => 2 L-glutamate(1-) + NADP+ in the cytosol. glutamate synthase (NADPH) (EC 1.4.1.13), encoded by 449673.7.peg.2516 and 449673.7.peg.2517.